# Cardiolipin Biosynthesis CL(20:2(11Z,14Z)/16:1(9Z)/18:1(9Z)/18:2(9Z,12Z)) (SMP0220867)

Organism: Homo sapiens
Category: Metabolite Pathway / Metabolic

## Summary
Cardiolipin (CL) is an important component of the inner mitochondrial membrane where it constitutes about 20% of the total lipid composition. It is essential for the optimal function of numerous enzymes that are involved in mitochondrial energy metabolism (Wikipedia). Cardiolipin biosynthesis occurs mainly in the mitochondria, but there also exists an alternative synthesis route for CDP-diacylglycerol that takes place in the endoplasmic reticulum. This second route may supplement this pathway. All membrane-localized enzymes are coloured dark green in the image. First, dihydroxyacetone phosphate (or glycerone phosphate) from glycolysis is used by the cytosolic enzyme glycerol-3-phosphate dehydrogenase [NAD(+)] to synthesize sn-glycerol 3-phosphate. Second, the mitochondrial outer membrane enzyme glycerol-3-phosphate acyltransferase esterifies an acyl-group to the sn-1 position of sn-glycerol 3-phosphate to form 1-acyl-sn-glycerol 3-phosphate (lysophosphatidic acid or LPA). Third, the enzyme 1-acyl-sn-glycerol-3-phosphate acyltransferase converts LPA into phosphatidic acid (PA or 1,2-diacyl-sn-glycerol 3-phosphate) by esterifying an acyl-group to the sn-2 position of the glycerol backbone. PA is then transferred to the inner mitochondrial membrane to continue cardiolipin synthesis. Fourth, magnesium-dependent phosphatidate cytidylyltransferase catalyzes the conversion of PA into CDP-diacylglycerol. Fifth, CDP-diacylglycerol--glycerol-3-phosphate 3-phosphatidyltransferase synthesizes phosphatidylglycerophosphate (PGP). Sixth, phosphatidylglycerophosphatase and protein-tyrosine phosphatase dephosphorylates PGP to form phosphatidylglycerol (PG). Last, cardiolipin synthase catalyzes the synthesis of cardiolipin by transferring a phosphatidyl group from a second CDP-diacylglycerol to PG. It requires a divalent metal cation cofactor.

## Reactions among these elements
1. Dihydroxyacetone phosphate + NADH => Glycerol 3-phosphate + NAD; enzyme: Glycerol-3-phosphate dehydrogenase [NAD(+)], cytoplasmic (GPD1)
2. Eicosadienoyl-CoA + Glycerol 3-phosphate => Coenzyme A + LysoPA(20:2(11Z,14Z)/0:0); enzyme: Glycerol-3-phosphate acyltransferase (GPAM)

## Proteins
Glycerol-3-phosphate dehydrogenase [NAD(+)], cytoplasmic (GPD1, P21695); 1-Acyl-sn-glycerol-3-phosphate acyltransferase epsilon (AGPAT5, Q9NUQ2); Phosphatidate cytidylyltransferase 2 (CDS2, O95674); CDP-diacylglycerol--glycerol-3-phosphate 3-phosphatidyltransferase, mitochondrial (PGS1, Q32NB8); Phosphatidylglycerophosphatase and protein-tyrosine phosphatase 1 (PTPMT1, Q8WUK0); Cardiolipin synthase (CRLS1, Q9UJA2); Glycerol-3-phosphate acyltransferase

## Genes in the diagram
GPAM

## Metabolites
CDP-DG(18:1(9Z)/18:2(9Z,12Z)); Coenzyme A; Cytidine monophosphate; Cytidine triphosphate; Dihydroxyacetone phosphate; Eicosadienoyl-CoA; Glycerol 3-phosphate; Hydrogen Ion; LysoPA(20:2(11Z,14Z)/0:0); NAD; NADH; PA(20:2(11Z,14Z)/16:1(9Z)); Palmitoleyl-CoA; PG(16:0/16:0); Phosphate; Pyrophosphate; Water

## References
PMID 16678169, PMID 21173190, PMID 22409430, PMID 18238778, PMID 16460752, PMID 24549054, PMID 7772607, PMID 14702039, PMID 17974005